Pathway: Microbial metabolism in diverse environments - Saltatorellus ferox Poly30
KEGG pathway sfeo01120
Organism: Saltatorellus ferox Poly30
The steps and any description are KEGG's general ones. This genome's genes are matched to them by orthology.
Only part of this genome's gene assignments is listed here.
Class: Pathway map

Reactions:
- Fumarate <=> (S)-Malate. (S)-Malate <=> Fumarate + H2O (R01082, EC 4.2.1.2). Catalysed by fumarate hydratase, class II: fumC (Poly30_26190).
- Succinate <=> Succinyl-CoA. ATP + Succinate + CoA <=> ADP + Orthophosphate + Succinyl-CoA (R00405, EC 6.2.1.5). Catalysed by succinyl-CoA synthetase alpha subunit: sucD (Poly30_26340).
- Acetate <=> Acetyl-CoA. ATP + Acetate + CoA <=> AMP + Diphosphate + Acetyl-CoA (R00235, EC 6.2.1.1). Catalysed by acetyl-CoA synthetase: acsA (Poly30_48430).
- Sulfate <=> Adenylyl sulfate. ATP + Sulfate <=> Diphosphate + Adenylyl sulfate (R00529, EC 2.7.7.4). Catalysed by sulfate adenylyltransferase subunit 2: cysD (Poly30_54050).

Other genes on the map:
- fdx (Poly30_45680): ferredoxin, 2Fe-2S [K04755]
